One subsystem of iY75_1357 (pascalaldo/bigg_models_data), a genome-scale metabolic model of an organism or community that the file does not name: 52 reactions and 15 genes.

- FAD + Butanoyl-CoA <=> Crotonoyl-CoA + FADH2 in the cytosol. acyl-CoA dehydrogenase (butanoyl-CoA) (EC 1.3.3.6, 1.3.8.1, 1.3.8.7), encoded by Y75_p0212.
- (S)-3-Hydroxybutanoyl-CoA <=> H2O + Crotonoyl-CoA in the cytosol. 3-hydroxyacyl-CoA dehydratase (3-hydroxybutanoyl-CoA) (EC 4.2.1.150, 4.2.1.17, 4.2.1.55), encoded by Y75_p3334 or Y75_p2307.
- Hexanoyl-CoA (n-C6:0CoA) + FAD <=> trans-Hex-2-enoyl-CoA + FADH2 in the cytosol. acyl-CoA dehydrogenase (hexanoyl-CoA) (EC 1.3.99.3), encoded by Y75_p0212.
- (S)-3-Hydroxyhexanoyl-CoA <=> trans-Hex-2-enoyl-CoA + H2O in the cytosol. 3-hydroxyacyl-CoA dehydratase (3-hydroxyhexanoyl-CoA) (EC 4.2.1.17, 4.2.1.74), encoded by Y75_p3334 or Y75_p2307.
- Octanoyl-CoA (n-C8:0CoA) + FAD <=> trans-Oct-2-enoyl-CoA + FADH2 in the cytosol. acyl-CoA dehydrogenase (octanoyl-CoA) (EC 1.3.3.6, 1.3.8.7, 1.3.8.8), encoded by Y75_p0212.
- (S)-3-Hydroxyoctanoyl-CoA <=> trans-Oct-2-enoyl-CoA + H2O in the cytosol. 3-hydroxyacyl-CoA dehydratase (3-hydroxyoctanoyl-CoA) (EC 4.2.1.17, 4.2.1.74), encoded by Y75_p3334 or Y75_p2307.
- FAD + Decanoyl-CoA (n-C10:0CoA) <=> trans-Dec-2-enoyl-CoA + FADH2 in the cytosol. acyl-CoA dehydrogenase (decanoyl-CoA) (EC 1.3.99.3), encoded by Y75_p0212.
- (S)-3-Hydroxydecanoyl-CoA <=> H2O + trans-Dec-2-enoyl-CoA in the cytosol. 3-hydroxyacyl-CoA dehydratase (3-hydroxydecanoyl-CoA) (EC 4.2.1.17, 4.2.1.74), encoded by Y75_p3334 or Y75_p2307.
- FAD + Dodecanoyl-CoA (n-C12:0CoA) <=> trans-Dodec-2-enoyl-CoA + FADH2 in the cytosol. acyl-CoA dehydrogenase (dodecanoyl-CoA) (EC 1.3.3.6, 1.3.8.7, 1.3.8.8), encoded by Y75_p0212.
- (S)-3-Hydroxydodecanoyl-CoA <=> H2O + trans-Dodec-2-enoyl-CoA in the cytosol. 3-hydroxyacyl-CoA dehydratase (3-hydroxydodecanoyl-CoA) (EC 4.2.1.17, 4.2.1.74), encoded by Y75_p3334 or Y75_p2307.
- FAD + Tetradecanoyl-CoA (n-C14:0CoA) <=> trans-Tetradec-2-enoyl-CoA + FADH2 in the cytosol. acyl-CoA dehydrogenase (tetradecanoyl-CoA) (EC 1.3.3.6, 1.3.8.7, 1.3.8.8), encoded by Y75_p0212.
- Tetradecenoyl-CoA (n-C14:1CoA) <=> trans-Tetradec-2-enoyl-CoA in the cytosol. 3-cis-2-trans-enoyl-CoA isomerase (EC 5.3.3.8), encoded by Y75_p3334.
- (S)-3-Hydroxytetradecanoyl-CoA <=> trans-Tetradec-2-enoyl-CoA + H2O in the cytosol. 3-hydroxyacyl-CoA dehydratase (3-hydroxytetradecanoyl-CoA) (EC 4.2.1.17, 4.2.1.74), encoded by Y75_p3334 or Y75_p2307.
- Stearoyl-CoA (n-C18:0CoA) + FAD <=> trans-Octadec-2-enoyl-CoA + FADH2 in the cytosol. acyl-CoA dehydrogenase (octadecanoyl-CoA), encoded by Y75_p0212.
- Octadecenoyl-CoA (n-C18:1CoA) <=> trans-Octadec-2-enoyl-CoA in the cytosol. 3-cis-2-trans-enoyl-CoA isomerase (EC 5.3.3.8), encoded by Y75_p3334.
- (S)-3-Hydroxyoctadecanoyl-CoA <=> trans-Octadec-2-enoyl-CoA + H2O in the cytosol. 3-hydroxyacyl-CoA dehydratase (3-hydroxyoctadecanoyl-CoA) (EC 4.2.1.134, 4.2.1.17), encoded by Y75_p3334 or Y75_p2307.
- Hexadecenoyl-CoA (n-C16:1CoA) <=> trans-Hexadec-2-enoyl-CoA in the cytosol. 3-cis-2-trans-enoyl-CoA isomerase (EC 5.3.3.8), encoded by Y75_p3334.
- Palmitoyl-CoA (n-C16:0CoA) + FAD <=> trans-Hexadec-2-enoyl-CoA + FADH2 in the cytosol. acyl-CoA dehydrogenase (hexadecanoyl-CoA) (EC 1.3.3.6, 1.3.8.7, 1.3.8.8), encoded by Y75_p0212.
- (S)-3-Hydroxyhexadecanoyl-CoA <=> trans-Hexadec-2-enoyl-CoA + H2O in the cytosol. 3-hydroxyacyl-CoA dehydratase (3-hydroxyhexadecanoyl-CoA) (EC 4.2.1.17, 4.2.1.74), encoded by Y75_p3334 or Y75_p2307.
- Octadecenoyl-CoA (n-C18:1CoA) => trans-Octadec-2-enoyl-CoA in the cytosol. Octadecenoyl coa cis trans isomerization, encoded by Y75_p3334.
- Hexadecenoyl-CoA (n-C16:1CoA) => trans-Hexadec-2-enoyl-CoA in the cytosol. hexadecenoyl coa cis trans isomerization, encoded by Y75_p3334.
- Tetradecenoyl-CoA (n-C14:1CoA) => trans-Tetradec-2-enoyl-CoA in the cytosol. tetradecenoyl coa cis trans isomerization, encoded by Y75_p3334.
- 2 Acetyl-CoA <=> CoA + Acetoacetyl-CoA in the cytosol. acetyl-CoA C-acetyltransferase (EC 2.3.1.9), encoded by Y75_p2187 or Y75_p2308 or Y75_p3335.
- Acetoacetyl-CoA + NADH + H+ <=> (S)-3-Hydroxybutanoyl-CoA + NAD+ in the cytosol. 3-hydroxyacyl-CoA dehydrogenase (acetoacetyl-CoA) (EC 1.1.1.35), encoded by Y75_p3334 or Y75_p2307.
- NAD+ + (S)-3-Hydroxybutanoyl-CoA => Acetoacetyl-CoA + NADH + H+ in the cytosol. 3 hydroxyacyl CoA dehydrogenase acetoacetyl CoA (EC 1.1.1.35), encoded by Y75_p3334 or Y75_p2307.
- Acetyl-CoA + Butanoyl-CoA <=> 3-Oxohexanoyl-CoA + CoA in the cytosol. acetyl-CoA C-acyltransferase (butanoyl-CoA) (r) (EC 2.3.1.16, 2.3.1.9), encoded by Y75_p2308 or Y75_p3335.
- 3-Oxohexanoyl-CoA + H+ + NADH <=> (S)-3-Hydroxyhexanoyl-CoA + NAD+ in the cytosol. 3-hydroxyacyl-CoA dehydrogenase (3-oxohexanoyl-CoA) (EC 1.1.1.211, 1.1.1.35), encoded by Y75_p3334 or Y75_p2307.
- (S)-3-Hydroxyhexanoyl-CoA + NAD+ => 3-Oxohexanoyl-CoA + NADH + H+ in the cytosol. 3 hydroxyacyl CoA dehydrogenase 3 oxohexanoyl CoA (EC 1.1.1.211, 1.1.1.35), encoded by Y75_p3334 or Y75_p2307.
- Hexanoyl-CoA (n-C6:0CoA) + Acetyl-CoA <=> CoA + 3-Oxooctanoyl-CoA in the cytosol. acetyl-CoA C-acyltransferase (hexanoyl-CoA) (r) (EC 2.3.1.9), encoded by Y75_p2308 or Y75_p3335.
- NADH + 3-Oxooctanoyl-CoA + H+ <=> (S)-3-Hydroxyoctanoyl-CoA + NAD+ in the cytosol. 3-hydroxyacyl-CoA dehydrogenase (3-oxooctanoyl-CoA) (EC 1.1.1.211, 1.1.1.35), encoded by Y75_p3334 or Y75_p2307.
- (S)-3-Hydroxyoctanoyl-CoA + NAD+ => NADH + 3-Oxooctanoyl-CoA + H+ in the cytosol. 3 hydroxyacyl CoA dehydrogenase 3 oxooctanoyl CoA (EC 1.1.1.211, 1.1.1.35), encoded by Y75_p2307 or Y75_p3334.
- Octanoyl-CoA (n-C8:0CoA) + Acetyl-CoA <=> CoA + 3-Oxodecanoyl-CoA in the cytosol. acetyl-CoA C-acyltransferase (octanoyl-CoA) (r) (EC 2.3.1.16, 2.3.1.9), encoded by Y75_p2308 or Y75_p3335.
- 3-Oxodecanoyl-CoA + NADH + H+ <=> (S)-3-Hydroxydecanoyl-CoA + NAD+ in the cytosol. 3-hydroxyacyl-CoA dehydrogenase (3-oxodecanoyl-CoA) (EC 1.1.1.211, 1.1.1.35), encoded by Y75_p3334 or Y75_p2307.
- NAD+ + (S)-3-Hydroxydecanoyl-CoA => 3-Oxodecanoyl-CoA + NADH + H+ in the cytosol. 3 hydroxyacyl CoA dehydrogenase 3 oxodecanoyl CoA (EC 1.1.1.211, 1.1.1.35), encoded by Y75_p3334 or Y75_p2307.
- Acetyl-CoA + Decanoyl-CoA (n-C10:0CoA) <=> CoA + 3-Oxododecanoyl-CoA in the cytosol. acetyl-CoA C-acyltransferase (decanoyl-CoA) (r) (EC 2.3.1.9), encoded by Y75_p2308 or Y75_p3335.
- 3-Oxododecanoyl-CoA + H+ + NADH <=> (S)-3-Hydroxydodecanoyl-CoA + NAD+ in the cytosol. 3-hydroxyacyl-CoA dehydrogenase (3-oxododecanoyl-CoA) (EC 1.1.1.211, 1.1.1.35), encoded by Y75_p3334 or Y75_p2307.
- (S)-3-Hydroxydodecanoyl-CoA + NAD+ => 3-Oxododecanoyl-CoA + NADH + H+ in the cytosol. 3 hydroxyacyl CoA dehydrogenase 3 oxododecanoyl CoA (EC 1.1.1.211, 1.1.1.35), encoded by Y75_p3334 or Y75_p2307.
- Acetyl-CoA + Dodecanoyl-CoA (n-C12:0CoA) <=> CoA + 3-Oxotetradecanoyl-CoA in the cytosol. acetyl-CoA C-acyltransferase (dodecanoyl-CoA) (r) (EC 2.3.1.16, 2.3.1.9), encoded by Y75_p2308 or Y75_p3335.
- 3-Oxotetradecanoyl-CoA + NADH + H+ <=> (S)-3-Hydroxytetradecanoyl-CoA + NAD+ in the cytosol. 3-hydroxyacyl-CoA dehydrogenase (3-oxotetradecanoyl-CoA) (EC 1.1.1.211, 1.1.1.35), encoded by Y75_p3334 or Y75_p2307.
- (S)-3-Hydroxytetradecanoyl-CoA + NAD+ => 3-Oxotetradecanoyl-CoA + H+ + NADH in the cytosol. 3 hydroxyacyl CoA dehydrogenase 3 oxotetradecanoyl CoA (EC 1.1.1.211, 1.1.1.35), encoded by Y75_p3334 or Y75_p2307.
- Acetyl-CoA + Tetradecanoyl-CoA (n-C14:0CoA) <=> 3-Oxohexadecanoyl-CoA + CoA in the cytosol. acetyl-CoA C-acyltransferase (tetradecanoyl-CoA) (r) (EC 2.3.1.155, 2.3.1.16, 2.3.1.9), encoded by Y75_p2308 or Y75_p3335.
- 3-Oxohexadecanoyl-CoA + NADH + H+ <=> NAD+ + (S)-3-Hydroxyhexadecanoyl-CoA in the cytosol. 3-hydroxyacyl-CoA dehydrogenase (3-oxohexadecanoyl-CoA) (EC 1.1.1.211, 1.1.1.35), encoded by Y75_p3334 or Y75_p2307.
- NAD+ + (S)-3-Hydroxyhexadecanoyl-CoA => 3-Oxohexadecanoyl-CoA + NADH + H+ in the cytosol. 3 hydroxyacyl CoA dehydrogenase 3 oxohexadecanoyl CoA (EC 1.1.1.211, 1.1.1.35), encoded by Y75_p3334 or Y75_p2307.
- CoA + 3-Oxooctadecanoyl-CoA <=> Acetyl-CoA + Palmitoyl-CoA (n-C16:0CoA) in the cytosol. acetyl-CoA acyltransferase (hexadecanoyl-CoA), (r), encoded by Y75_p2308 or Y75_p3335.
- ATP + Bicarbonate + Acetyl-CoA => Phosphate + ADP + H+ + Malonyl-CoA in the cytosol. acetyl-CoA carboxylase (EC 6.4.1.2), encoded by Y75_p0181 and Y75_p2282 and Y75_p3173 and Y75_p3174.
- acyl carrier protein + Malonyl-CoA <=> CoA + Malonyl-[acyl-carrier protein] in the cytosol. Malonyl-CoA-ACP transacylase (EC 2.3.1.-, 2.3.1.0, 2.3.1.39), encoded by Y75_p1064 and Y75_p1062.
- Acetyl-ACP + H+ + Malonyl-[acyl-carrier protein] => CO2 + acyl carrier protein + Acetoacetyl-ACP in the cytosol. beta-ketoacyl-ACP synthase (EC 2.3.1.-, 2.3.1.179, 2.3.1.180), encoded by Y75_p2289 or Y75_p1065.
- Acetyl-CoA + acyl carrier protein <=> CoA + Acetyl-ACP in the cytosol. Acetyl-CoA ACP transacylase (EC 2.3.1.-, 2.3.1.179, 2.3.1.180), encoded by Y75_p1064 and Y75_p1061.
- Acetyl-CoA + H+ + Malonyl-[acyl-carrier protein] => CO2 + CoA + Acetoacetyl-ACP in the cytosol. beta-ketoacyl-ACP synthase (2) (EC 2.3.1.180), encoded by Y75_p1061.
- H+ + Malonyl-[acyl-carrier protein] => CO2 + Acetyl-ACP in the cytosol. Malonyl-ACP decarboxylase (EC 2.3.1, 4.1.1.87), encoded by Y75_p2289.
- 3-Oxooctadecanoyl-CoA + NADH + H+ <=> (S)-3-Hydroxyoctadecanoyl-CoA + NAD+ in the cytosol. 3-hydroxyacyl-CoA dehydrogenase (3-oxooctadecanoyl-CoA), peroxisomal (EC 1.1.1.35), encoded by Y75_p3334 or Y75_p2307.
- NAD+ + (S)-3-Hydroxyoctadecanoyl-CoA => 3-Oxooctadecanoyl-CoA + NADH + H+ in the cytosol. 3 hydroxyacyl CoA dehydrogenase 3 oxooctadecanoyl CoA (EC 1.1.1.35), encoded by Y75_p3334 or Y75_p2307.

Genes: Y75_p2187, Y75_p2308, Y75_p3335, Y75_p0181, Y75_p2282, Y75_p3173, Y75_p3174, Y75_p0212, Y75_p1064, Y75_p1061, Y75_p3334, Y75_p2307, Y75_p2289, Y75_p1065, Y75_p1062

Subsystem: Membrane Lipid Metabolism